Methanosaeta_concilii (thepanlab/ProStoichiometric): Glutamate metabolism
Organism: Methanothrix soehngenii
7 reactions and 8 genes.
The model file names no subsystems; reactions are grouped by the subsystem or pathway that their identifiers have in BiGG, VMH, KEGG or MetaCyc, so a group may be only a fragment of its pathway.

1. Glutamine synthetase (GLNS), EC 6.3.1.2
   ATP + L-Glutamate + Ammonium → ADP + L-Glutamine + H+ + Phosphate  (cytosol)
   Genes: CP002565_1_112 or CP002565_1_1631

2. Glutaminase (GLUN), EC 1.4.1.13, 1.4.7.1, 3.5.1.2, 3.5.1.38, 4.3.3.6, 6.3.4.2, 6.3.5.2, 6.3.5.4, 6.3.5.5
   L-Glutamine + H2O → L-Glutamate + Ammonium  (cytosol)
   Genes: CP002565_1_2023 or CP002565_1_2360

3. Glutamate Decarboxylase (GLUDC), EC 4.1.1.15
   L-Glutamate + H+ → 4-Aminobutanoate + CO2  (cytosol)
   Genes: CP002565_1_2485

4. Glutamate dehydrogenase  NAD (GLUDxi), EC 1.4.1.2, 1.4.1.3, 1.4.1.4
   L-Glutamate + H2O + NAD+ ⇌ 2-Oxoglutarate + H+ + NADH + Ammonium  (cytosol)
   Genes: CP002565_1_2832

5. Glutamate dehydrogenase (NADP) (GLUDy), EC 1.4.1.13, 1.4.1.3, 1.4.1.4
   L-Glutamate + H2O + NADP+ ⇌ 2-Oxoglutarate + H+ + NADPH + Ammonium  (cytosol)
   Genes: CP002565_1_2832

6. Glutamate synthase  NADH2 (GLUSx), EC 1.4.1.14
   2-Oxoglutarate + L-Glutamine + H+ + NADH → 2 L-Glutamate + NAD+  (cytosol)
   Genes: CP002565_1_2360 or (CP002565_1_113 and CP002565_1_114)

7. Glutamate synthase (NADPH) (GLUSy), EC 1.4.1.13
   2-Oxoglutarate + L-Glutamine + H+ + NADPH → 2 L-Glutamate + NADP+  (cytosol)
   Genes: CP002565_1_114 or CP002565_1_2360 or (CP002565_1_114 and CP002565_1_2360)

Genes: CP002565_1_112, CP002565_1_1631, CP002565_1_2485, CP002565_1_2832, CP002565_1_2023, CP002565_1_2360, CP002565_1_113, CP002565_1_114